C_beijerinckii_791 (DriesClose/Validation-PaRMMoSaHN): S-adenosyl-L-methionine cycle II
Organism: an organism or community that the file does not name
4 reactions and 2 genes.

1. 5-Methyltetrahydropteroyltri-L-glutamate:L-homocysteine S-methyltransferase (rxn03052_c0), EC 2.1.1.14
   Homocysteine + 5-Methyltetrahydropteroyltri-L-glutamate => L-Methionine + Tetrahydropteroyltri-L-glutamate  (cytosol)
   KEGG R04405; MetaNetX MNXR101555

2. ATP:L-methionine S-adenosyltransferase (rxn00126_c0), EC 2.5.1.6, 2.4.2.13
   H2O + ATP + L-Methionine => PPi + Phosphate + H+ + S-Adenosyl-L-methionine  (cytosol)
   Genes: HFBJIN_02460
   KEGG R00177; MetaNetX MNXR101407

3. 5-methyltetrahydropteroyltri-L-glutamate:L-selenohomocysteine Se-methyltransferase (rxn16206_c0), EC 2.1.1.13
   5-Methyltetrahydropteroyltri-L-glutamate + Selenohomocysteine <=> Tetrahydropteroyltri-L-glutamate + Selenomethionine  (cytosol)
   Genes: HFBJIN_16100

4. ATP:L-selenomethione S-adenosyltransferase (rxn03264_c0), EC 2.5.1.6, 2.4.2.13
   H2O + ATP + Selenomethionine => PPi + Phosphate + H+ + Se-Adenosylselenomethionine  (cytosol)
   Genes: HFBJIN_02460
   KEGG R04771; MetaNetX MNXR104321

Genes: HFBJIN_02460, HFBJIN_16100